# Fatty acid metabolism - Cellulophaga baltica NN016038
KEGG pathway cbal01212
Organism: Cellulophaga baltica NN016038 (Prokaryotes > Bacteria > Bacteroidota > Cellulophaga)
The steps and any description are KEGG's general ones. This genome's genes are matched to them by orthology.
Class: Pathway map

Fatty acid biosynthesis, elongation (module M00083, complete in this genome)
1) Acetyl-[acyl-carrier protein] + Malonyl-[acyl-carrier protein] => Acetoacetyl-[acp]. Acetyl-[acyl-carrier protein] + Malonyl-[acyl-carrier protein] <=> Acetoacetyl-[acp] + CO2 + Acyl-carrier protein (R04355, EC 2.3.1.179, 2.3.1.41). Catalysed by 3-oxoacyl-[acyl-carrier-protein] synthase I: M667_15710; 3-oxoacyl-[acyl-carrier-protein] synthase II: M667_04140, M667_10090.
2) Acetoacetyl-[acp] => (3R)-3-Hydroxybutanoyl-[acyl-carrier protein]. (3R)-3-Hydroxybutanoyl-[acyl-carrier protein] + NADP+ <=> Acetoacetyl-[acp] + NADPH + H+ (R04533, EC 1.1.1.100). Catalysed by 3-oxoacyl-[acyl-carrier protein] reductase: M667_01175, M667_10695, M667_13390, M667_13625, M667_14580, M667_17165, M667_17415, M667_18090.
3) (3R)-3-Hydroxybutanoyl-[acyl-carrier protein] => But-2-enoyl-[acyl-carrier protein]. (3R)-3-Hydroxybutanoyl-[acyl-carrier protein] <=> But-2-enoyl-[acyl-carrier protein] + H2O (R04428, EC 4.2.1.59). Catalysed by 3-hydroxyacyl-[acyl-carrier-protein] dehydratase: M667_15705; UDP-3-O-[3-hydroxymyristoyl] N-acetylglucosamine deacetylase / 3-hydroxyacyl-[acyl-carrier-protein] dehydratase: M667_17190.
4) But-2-enoyl-[acyl-carrier protein] => Butyryl-[acp]. Butyryl-[acp] + NAD+ <=> But-2-enoyl-[acyl-carrier protein] + NADH + H+ (R04429, EC 1.3.1.9). Catalysed by enoyl-[acyl-carrier protein] reductase I: M667_17645; enoyl-[acyl-carrier protein] reductase II: M667_10425. Alternatively: Butyryl-[acp] + NADP+ <=> But-2-enoyl-[acyl-carrier protein] + NADPH + H+ (R04430, EC 1.3.1.10, 1.3.1.104). Catalysed by enoyl-[acyl-carrier protein] reductase I: M667_17645; enoyl-[acyl-carrier protein] reductase III: M667_15700.
5) Butyryl-[acp] + Malonyl-[acyl-carrier protein] => 3-Oxohexanoyl-[acp]. Butyryl-[acp] + Malonyl-[acyl-carrier protein] <=> 3-Oxohexanoyl-[acp] + CO2 + Acyl-carrier protein (R04952, EC 2.3.1.179, 2.3.1.41). Catalysed by 3-oxoacyl-[acyl-carrier-protein] synthase I: M667_15710; 3-oxoacyl-[acyl-carrier-protein] synthase II: M667_04140, M667_10090.
6) 3-Oxohexanoyl-[acp] => (3R)-3-Hydroxyhexanoyl-[acyl-carrier protein]. (3R)-3-Hydroxyhexanoyl-[acyl-carrier protein] + NADP+ <=> 3-Oxohexanoyl-[acp] + NADPH + H+ (R04953, EC 1.1.1.100). Catalysed by 3-oxoacyl-[acyl-carrier protein] reductase: M667_01175, M667_10695, M667_13390, M667_13625, M667_14580, M667_17165, M667_17415, M667_18090.
7) (3R)-3-Hydroxyhexanoyl-[acyl-carrier protein] => trans-Hex-2-enoyl-[acp]. (3R)-3-Hydroxyhexanoyl-[acyl-carrier protein] <=> trans-Hex-2-enoyl-[acp] + H2O (R04954, EC 4.2.1.59). Catalysed by 3-hydroxyacyl-[acyl-carrier-protein] dehydratase: M667_15705; UDP-3-O-[3-hydroxymyristoyl] N-acetylglucosamine deacetylase / 3-hydroxyacyl-[acyl-carrier-protein] dehydratase: M667_17190.
8) trans-Hex-2-enoyl-[acp] => Hexanoyl-[acp]. Hexanoyl-[acp] + NAD+ <=> trans-Hex-2-enoyl-[acp] + NADH + H+ (R04955, EC 1.3.1.9). Catalysed by enoyl-[acyl-carrier protein] reductase I: M667_17645; enoyl-[acyl-carrier protein] reductase II: M667_10425. Alternatively: Hexanoyl-[acp] + NADP+ <=> trans-Hex-2-enoyl-[acp] + NADPH + H+ (R04956, EC 1.3.1.10, 1.3.1.104). Catalysed by enoyl-[acyl-carrier protein] reductase I: M667_17645; enoyl-[acyl-carrier protein] reductase III: M667_15700.
9) Hexanoyl-[acp] + Malonyl-[acyl-carrier protein] => 3-Oxooctanoyl-[acp]. Hexanoyl-[acp] + Malonyl-[acyl-carrier protein] <=> 3-Oxooctanoyl-[acp] + CO2 + Acyl-carrier protein (R04957, EC 2.3.1.179, 2.3.1.41). Catalysed by 3-oxoacyl-[acyl-carrier-protein] synthase I: M667_15710; 3-oxoacyl-[acyl-carrier-protein] synthase II: M667_04140, M667_10090.
10) 3-Oxooctanoyl-[acp] => (3R)-3-Hydroxyoctanoyl-[acyl-carrier protein]. (3R)-3-Hydroxyoctanoyl-[acyl-carrier protein] + NADP+ <=> 3-Oxooctanoyl-[acp] + NADPH + H+ (R04536, EC 1.1.1.100). Catalysed by 3-oxoacyl-[acyl-carrier protein] reductase: M667_01175, M667_10695, M667_13390, M667_13625, M667_14580, M667_17165, M667_17415, M667_18090.
11) (3R)-3-Hydroxyoctanoyl-[acyl-carrier protein] => trans-Oct-2-enoyl-[acp]. (3R)-3-Hydroxyoctanoyl-[acyl-carrier protein] <=> trans-Oct-2-enoyl-[acp] + H2O (R04537, EC 4.2.1.59). Catalysed by 3-hydroxyacyl-[acyl-carrier-protein] dehydratase: M667_15705; UDP-3-O-[3-hydroxymyristoyl] N-acetylglucosamine deacetylase / 3-hydroxyacyl-[acyl-carrier-protein] dehydratase: M667_17190.
12) trans-Oct-2-enoyl-[acp] => Octanoyl-[acp]. Octanoyl-[acp] + NAD+ <=> trans-Oct-2-enoyl-[acp] + NADH + H+ (R04958, EC 1.3.1.9). Catalysed by enoyl-[acyl-carrier protein] reductase I: M667_17645; enoyl-[acyl-carrier protein] reductase II: M667_10425. Alternatively: Octanoyl-[acp] + NADP+ <=> trans-Oct-2-enoyl-[acp] + NADPH + H+ (R04959, EC 1.3.1.10, 1.3.1.104). Catalysed by enoyl-[acyl-carrier protein] reductase I: M667_17645; enoyl-[acyl-carrier protein] reductase III: M667_15700.
13) Octanoyl-[acp] + Malonyl-[acyl-carrier protein] => 3-Oxodecanoyl-[acp]. Octanoyl-[acp] + Malonyl-[acyl-carrier protein] <=> 3-Oxodecanoyl-[acp] + CO2 + Acyl-carrier protein (R04960, EC 2.3.1.179, 2.3.1.41). Catalysed by 3-oxoacyl-[acyl-carrier-protein] synthase I: M667_15710; 3-oxoacyl-[acyl-carrier-protein] synthase II: M667_04140, M667_10090.
14) 3-Oxodecanoyl-[acp] => (3R)-3-Hydroxydecanoyl-[acyl-carrier protein]. (3R)-3-Hydroxydecanoyl-[acyl-carrier protein] + NADP+ <=> 3-Oxodecanoyl-[acp] + NADPH (R04534, EC 1.1.1.100). Catalysed by 3-oxoacyl-[acyl-carrier protein] reductase: M667_01175, M667_10695, M667_13390, M667_13625, M667_14580, M667_17165, M667_17415, M667_18090.
15) (3R)-3-Hydroxydecanoyl-[acyl-carrier protein] => trans-Dec-2-enoyl-[acp]. (3R)-3-Hydroxydecanoyl-[acyl-carrier protein] <=> trans-Dec-2-enoyl-[acp] + H2O (R04535, EC 4.2.1.59). Catalysed by 3-hydroxyacyl-[acyl-carrier-protein] dehydratase: M667_15705; UDP-3-O-[3-hydroxymyristoyl] N-acetylglucosamine deacetylase / 3-hydroxyacyl-[acyl-carrier-protein] dehydratase: M667_17190.
16) trans-Dec-2-enoyl-[acp] => Decanoyl-[acp]. Decanoyl-[acp] + NAD+ <=> trans-Dec-2-enoyl-[acp] + NADH + H+ (R04961, EC 1.3.1.9). Catalysed by enoyl-[acyl-carrier protein] reductase I: M667_17645; enoyl-[acyl-carrier protein] reductase II: M667_10425. Alternatively: Decanoyl-[acp] + NADP+ <=> trans-Dec-2-enoyl-[acp] + NADPH + H+ (R04962, EC 1.3.1.10, 1.3.1.104). Catalysed by enoyl-[acyl-carrier protein] reductase I: M667_17645; enoyl-[acyl-carrier protein] reductase III: M667_15700.
17) Decanoyl-[acp] + Malonyl-[acyl-carrier protein] => 3-Oxododecanoyl-[acp]. Decanoyl-[acp] + Malonyl-[acyl-carrier protein] <=> 3-Oxododecanoyl-[acp] + CO2 + Acyl-carrier protein (R04963, EC 2.3.1.179, 2.3.1.41). Catalysed by 3-oxoacyl-[acyl-carrier-protein] synthase I: M667_15710; 3-oxoacyl-[acyl-carrier-protein] synthase II: M667_04140, M667_10090.
18) 3-Oxododecanoyl-[acp] => (3R)-3-Hydroxydodecanoyl-[acyl-carrier protein]. (3R)-3-Hydroxydodecanoyl-[acyl-carrier protein] + NADP+ <=> 3-Oxododecanoyl-[acp] + NADPH + H+ (R04964, EC 1.1.1.100). Catalysed by 3-oxoacyl-[acyl-carrier protein] reductase: M667_01175, M667_10695, M667_13390, M667_13625, M667_14580, M667_17165, M667_17415, M667_18090.
19) (3R)-3-Hydroxydodecanoyl-[acyl-carrier protein] => trans-Dodec-2-enoyl-[acp]. (3R)-3-Hydroxydodecanoyl-[acyl-carrier protein] <=> trans-Dodec-2-enoyl-[acp] + H2O (R04965, EC 4.2.1.59). Catalysed by 3-hydroxyacyl-[acyl-carrier-protein] dehydratase: M667_15705; UDP-3-O-[3-hydroxymyristoyl] N-acetylglucosamine deacetylase / 3-hydroxyacyl-[acyl-carrier-protein] dehydratase: M667_17190.
20) trans-Dodec-2-enoyl-[acp] => Dodecanoyl-[acyl-carrier protein]. Dodecanoyl-[acyl-carrier protein] + NAD+ <=> trans-Dodec-2-enoyl-[acp] + NADH + H+ (R04724, EC 1.3.1.9). Catalysed by enoyl-[acyl-carrier protein] reductase I: M667_17645; enoyl-[acyl-carrier protein] reductase II: M667_10425. Alternatively: Dodecanoyl-[acyl-carrier protein] + NADP+ <=> trans-Dodec-2-enoyl-[acp] + NADPH + H+ (R04725, EC 1.3.1.10, 1.3.1.104). Catalysed by enoyl-[acyl-carrier protein] reductase I: M667_17645; enoyl-[acyl-carrier protein] reductase III: M667_15700.
21) Dodecanoyl-[acyl-carrier protein] + Malonyl-[acyl-carrier protein] => 3-Oxotetradecanoyl-[acp]. Dodecanoyl-[acyl-carrier protein] + Malonyl-[acyl-carrier protein] <=> 3-Oxotetradecanoyl-[acp] + CO2 + Acyl-carrier protein (R04726, EC 2.3.1.179, 2.3.1.41). Catalysed by 3-oxoacyl-[acyl-carrier-protein] synthase I: M667_15710; 3-oxoacyl-[acyl-carrier-protein] synthase II: M667_04140, M667_10090.
22) 3-Oxotetradecanoyl-[acp] => (3R)-3-Hydroxytetradecanoyl-[acyl-carrier protein]. (3R)-3-Hydroxytetradecanoyl-[acyl-carrier protein] + NADP+ <=> 3-Oxotetradecanoyl-[acp] + NADPH + H+ (R04566, EC 1.1.1.100). Catalysed by 3-oxoacyl-[acyl-carrier protein] reductase: M667_01175, M667_10695, M667_13390, M667_13625, M667_14580, M667_17165, M667_17415, M667_18090.
23) (3R)-3-Hydroxytetradecanoyl-[acyl-carrier protein] => trans-Tetradec-2-enoyl-[acp]. (3R)-3-Hydroxytetradecanoyl-[acyl-carrier protein] <=> trans-Tetradec-2-enoyl-[acp] + H2O (R04568, EC 4.2.1.59). Catalysed by 3-hydroxyacyl-[acyl-carrier-protein] dehydratase: M667_15705; UDP-3-O-[3-hydroxymyristoyl] N-acetylglucosamine deacetylase / 3-hydroxyacyl-[acyl-carrier-protein] dehydratase: M667_17190.
24) trans-Tetradec-2-enoyl-[acp] => Tetradecanoyl-[acp]. Tetradecanoyl-[acp] + NAD+ <=> trans-Tetradec-2-enoyl-[acp] + NADH + H+ (R04966, EC 1.3.1.9). Catalysed by enoyl-[acyl-carrier protein] reductase I: M667_17645; enoyl-[acyl-carrier protein] reductase II: M667_10425. Alternatively: Tetradecanoyl-[acp] + NADP+ <=> trans-Tetradec-2-enoyl-[acp] + NADPH + H+ (R04967, EC 1.3.1.10, 1.3.1.104). Catalysed by enoyl-[acyl-carrier protein] reductase I: M667_17645; enoyl-[acyl-carrier protein] reductase III: M667_15700.
25) Tetradecanoyl-[acp] + Malonyl-[acyl-carrier protein] => 3-Oxohexadecanoyl-[acp]. Tetradecanoyl-[acp] + Malonyl-[acyl-carrier protein] <=> 3-Oxohexadecanoyl-[acp] + CO2 + Acyl-carrier protein (R04968, EC 2.3.1.179, 2.3.1.41). Catalysed by 3-oxoacyl-[acyl-carrier-protein] synthase I: M667_15710; 3-oxoacyl-[acyl-carrier-protein] synthase II: M667_04140, M667_10090.
26) 3-Oxohexadecanoyl-[acp] => (3R)-3-Hydroxypalmitoyl-[acyl-carrier protein]. (3R)-3-Hydroxypalmitoyl-[acyl-carrier protein] + NADP+ <=> 3-Oxohexadecanoyl-[acp] + NADPH + H+ (R04543, EC 1.1.1.100). Catalysed by 3-oxoacyl-[acyl-carrier protein] reductase: M667_01175, M667_10695, M667_13390, M667_13625, M667_14580, M667_17165, M667_17415, M667_18090.
27) (3R)-3-Hydroxypalmitoyl-[acyl-carrier protein] => trans-Hexadec-2-enoyl-[acp]. (3R)-3-Hydroxypalmitoyl-[acyl-carrier protein] <=> trans-Hexadec-2-enoyl-[acp] + H2O (R04544, EC 4.2.1.59). Catalysed by 3-hydroxyacyl-[acyl-carrier-protein] dehydratase: M667_15705; UDP-3-O-[3-hydroxymyristoyl] N-acetylglucosamine deacetylase / 3-hydroxyacyl-[acyl-carrier-protein] dehydratase: M667_17190.
28) trans-Hexadec-2-enoyl-[acp] => Hexadecanoyl-[acp]. Hexadecanoyl-[acp] + NAD+ <=> trans-Hexadec-2-enoyl-[acp] + NADH + H+ (R04969, EC 1.3.1.9). Catalysed by enoyl-[acyl-carrier protein] reductase I: M667_17645; enoyl-[acyl-carrier protein] reductase II: M667_10425. Alternatively: Hexadecanoyl-[acp] + NADP+ <=> trans-Hexadec-2-enoyl-[acp] + NADPH + H+ (R04970, EC 1.3.1.10, 1.3.1.104). Catalysed by enoyl-[acyl-carrier protein] reductase I: M667_17645; enoyl-[acyl-carrier protein] reductase III: M667_15700.

Fatty acid biosynthesis, initiation (module M00082, complete in this genome)
1) Acetyl-CoA => Malonyl-CoA. ATP + Acetyl-CoA + HCO3- <=> ADP + Orthophosphate + Malonyl-CoA (R00742, EC 6.4.1.2). Catalysed by acetyl-CoA carboxylase, biotin carboxylase subunit: M667_04430; acetyl-CoA carboxylase carboxyl transferase subunit alpha: M667_10045; acetyl-CoA carboxylase carboxyl transferase subunit beta: M667_08595; acetyl-CoA carboxylase biotin carboxyl carrier protein: M667_04435.
2) Malonyl-CoA => Malonyl-[acyl-carrier protein]. Malonyl-CoA + Acyl-carrier protein <=> CoA + Malonyl-[acyl-carrier protein] (R01626, EC 2.3.1.39). Catalysed by [acyl-carrier-protein] S-malonyltransferase: M667_07820.
3) From the substrate of step 1: Acetyl-CoA => Acetyl-[acyl-carrier protein]. Reaction R01624. No gene is listed for this step.
4) Acetyl-[acyl-carrier protein] + Malonyl-[acyl-carrier protein] => Acetoacetyl-[acp]. Reaction R04355 (M667_15710, M667_04140, M667_10090), as in step 1 of module M00083.
* Alternative to steps 3-4: Acetyl-CoA + Malonyl-[acyl-carrier protein] => Acetoacetyl-[acp]. Acetyl-CoA + Malonyl-[acyl-carrier protein] <=> Acetoacetyl-[acp] + CoA + CO2 (R10707, EC 2.3.1.180). Catalysed by 3-oxoacyl-[acyl-carrier-protein] synthase III: M667_01560, M667_04440, M667_09445.

beta-Oxidation (module M00087, partly present)
1) Palmitoyl-CoA => trans-Hexadec-2-enoyl-CoA. Palmitoyl-CoA + FAD <=> trans-Hexadec-2-enoyl-CoA + FADH2 (R01279, EC 1.3.3.6). Catalysed by acyl-CoA oxidase: M667_07620.
2) trans-Hexadec-2-enoyl-CoA <=> (S)-3-Hydroxyhexadecanoyl-CoA. Reaction R04738. No gene is listed for this step.
3) (S)-3-Hydroxyhexadecanoyl-CoA <=> 3-Oxopalmitoyl-CoA. (S)-3-Hydroxyhexadecanoyl-CoA + NAD+ <=> 3-Oxopalmitoyl-CoA + NADH + H+ (R04737, EC 1.1.1.35). Catalysed by 3-hydroxyacyl-CoA dehydrogenase: M667_18280.
4) 3-Oxopalmitoyl-CoA <=> Tetradecanoyl-CoA + Acetyl-CoA. Tetradecanoyl-CoA + Acetyl-CoA <=> CoA + 3-Oxopalmitoyl-CoA (R03991, EC 2.3.1.16). Catalysed by acetyl-CoA acyltransferase: M667_18285.
5) Tetradecanoyl-CoA => trans-Tetradec-2-enoyl-CoA. Tetradecanoyl-CoA + FAD <=> trans-Tetradec-2-enoyl-CoA + FADH2 (R03990, EC 1.3.3.6). Catalysed by acyl-CoA oxidase: M667_07620.
6) trans-Tetradec-2-enoyl-CoA <=> (S)-3-Hydroxytetradecanoyl-CoA. Reaction R04740. No gene is listed for this step.
7) (S)-3-Hydroxytetradecanoyl-CoA <=> 3-Oxotetradecanoyl-CoA. (S)-3-Hydroxytetradecanoyl-CoA + NAD+ <=> 3-Oxotetradecanoyl-CoA + NADH (R04739, EC 1.1.1.35). Catalysed by 3-hydroxyacyl-CoA dehydrogenase: M667_18280.
8) 3-Oxotetradecanoyl-CoA <=> Lauroyl-CoA + Acetyl-CoA. Lauroyl-CoA + Acetyl-CoA <=> CoA + 3-Oxotetradecanoyl-CoA (R03858, EC 2.3.1.16). Catalysed by acetyl-CoA acyltransferase: M667_18285.
9) Lauroyl-CoA => 2-trans-Dodecenoyl-CoA. Lauroyl-CoA + FAD <=> 2-trans-Dodecenoyl-CoA + FADH2 (R03857, EC 1.3.3.6). Catalysed by acyl-CoA oxidase: M667_07620.
10) 2-trans-Dodecenoyl-CoA <=> (S)-3-Hydroxydodecanoyl-CoA. Reaction R04170. No gene is listed for this step.
11) (S)-3-Hydroxydodecanoyl-CoA <=> 3-Oxododecanoyl-CoA. (S)-3-Hydroxydodecanoyl-CoA + NAD+ <=> 3-Oxododecanoyl-CoA + NADH + H+ (R04741, EC 1.1.1.35). Catalysed by 3-hydroxyacyl-CoA dehydrogenase: M667_18280.
12) 3-Oxododecanoyl-CoA <=> Decanoyl-CoA + Acetyl-CoA. Decanoyl-CoA + Acetyl-CoA <=> CoA + 3-Oxododecanoyl-CoA (R04742, EC 2.3.1.16). Catalysed by acetyl-CoA acyltransferase: M667_18285.
13) Decanoyl-CoA => trans-Dec-2-enoyl-CoA. Decanoyl-CoA + FAD <=> trans-Dec-2-enoyl-CoA + FADH2 (R04754, EC 1.3.3.6). Catalysed by acyl-CoA oxidase: M667_07620.
14) trans-Dec-2-enoyl-CoA <=> (S)-Hydroxydecanoyl-CoA. Reaction R04744. No gene is listed for this step.
15) (S)-Hydroxydecanoyl-CoA <=> 3-Oxodecanoyl-CoA. (S)-Hydroxydecanoyl-CoA + NAD+ <=> 3-Oxodecanoyl-CoA + NADH + H+ (R04743, EC 1.1.1.35). Catalysed by 3-hydroxyacyl-CoA dehydrogenase: M667_18280.
16) 3-Oxodecanoyl-CoA <=> Octanoyl-CoA + Acetyl-CoA. Octanoyl-CoA + Acetyl-CoA <=> CoA + 3-Oxodecanoyl-CoA (R03778, EC 2.3.1.16). Catalysed by acetyl-CoA acyltransferase: M667_18285.
17) Octanoyl-CoA => trans-Oct-2-enoyl-CoA. Octanoyl-CoA + FAD <=> trans-Oct-2-enoyl-CoA + FADH2 (R03777, EC 1.3.3.6). Catalysed by acyl-CoA oxidase: M667_07620.
18) trans-Oct-2-enoyl-CoA <=> (S)-3-Hydroxyoctanoyl-CoA. Reaction R04746. No gene is listed for this step.
19) (S)-3-Hydroxyoctanoyl-CoA <=> 3-Oxooctanoyl-CoA. (S)-3-Hydroxyoctanoyl-CoA + NAD+ <=> 3-Oxooctanoyl-CoA + NADH + H+ (R04745, EC 1.1.1.35). Catalysed by 3-hydroxyacyl-CoA dehydrogenase: M667_18280.
20) 3-Oxooctanoyl-CoA <=> Hexanoyl-CoA + Acetyl-CoA. Hexanoyl-CoA + Acetyl-CoA <=> CoA + 3-Oxooctanoyl-CoA (R04747, EC 2.3.1.16). Catalysed by acetyl-CoA acyltransferase: M667_18285.
21) Hexanoyl-CoA => trans-Hex-2-enoyl-CoA. Hexanoyl-CoA + FAD <=> trans-Hex-2-enoyl-CoA + FADH2 (R04751, EC 1.3.3.6). Catalysed by acyl-CoA oxidase: M667_07620.
22) trans-Hex-2-enoyl-CoA <=> (S)-Hydroxyhexanoyl-CoA. Reaction R04749. No gene is listed for this step.
23) (S)-Hydroxyhexanoyl-CoA <=> 3-Oxohexanoyl-CoA. (S)-Hydroxyhexanoyl-CoA + NAD+ <=> 3-Oxohexanoyl-CoA + NADH + H+ (R04748, EC 1.1.1.35). Catalysed by 3-hydroxyacyl-CoA dehydrogenase: M667_18280.
24) 3-Oxohexanoyl-CoA <=> Butanoyl-CoA + Acetyl-CoA. Acetyl-CoA + Butanoyl-CoA <=> CoA + 3-Oxohexanoyl-CoA (R01177, EC 2.3.1.16, 2.3.1.9). Catalysed by acetyl-CoA C-acetyltransferase: M667_11620; acetyl-CoA acyltransferase: M667_18285.
25) Butanoyl-CoA <=> Crotonoyl-CoA. Butanoyl-CoA + FAD <=> FADH2 + Crotonoyl-CoA (R01175, EC 1.3.3.6). Catalysed by acyl-CoA oxidase: M667_07620.
26) Crotonoyl-CoA <=> (S)-3-Hydroxybutanoyl-CoA. Reaction R03026. No gene is listed for this step.
27) (S)-3-Hydroxybutanoyl-CoA <=> Acetoacetyl-CoA. (S)-3-Hydroxybutanoyl-CoA + NAD+ <=> Acetoacetyl-CoA + NADH + H+ (R01975, EC 1.1.1.35). Catalysed by 3-hydroxyacyl-CoA dehydrogenase: M667_18280.
28) Acetoacetyl-CoA <=> Acetyl-CoA. 2 Acetyl-CoA <=> CoA + Acetoacetyl-CoA (R00238, EC 2.3.1.16, 2.3.1.9). Catalysed by acetyl-CoA C-acetyltransferase: M667_11620; acetyl-CoA acyltransferase: M667_18285.

Further reactions
* (6Z,9Z,12Z,15Z,18Z,21Z)-Tetracosahexaenoyl-CoA => (2E,6Z,9Z,12Z,15Z,18Z,21Z)-Tetracosaheptaenoyl-CoA. (6Z,9Z,12Z,15Z,18Z,21Z)-Tetracosahexaenoyl-CoA + Oxygen <=> (2E,6Z,9Z,12Z,15Z,18Z,21Z)-Tetracosaheptaenoyl-CoA + Hydrogen peroxide (R07934, EC 1.3.3.6). Catalysed by acyl-CoA oxidase: M667_07620.
* (6Z,9Z,12Z,15Z,18Z)-Tetracosapentaenoyl-CoA => (2E,6Z,9Z,12Z,15Z,18Z)-Tetracosahexaenoyl-CoA. (6Z,9Z,12Z,15Z,18Z)-Tetracosapentaenoyl-CoA + Oxygen <=> (2E,6Z,9Z,12Z,15Z,18Z)-Tetracosahexaenoyl-CoA + Hydrogen peroxide (R07950, EC 1.3.3.6). Catalysed by acyl-CoA oxidase: M667_07620.
* Hexadecanoic acid => Palmitoyl-CoA. ATP + Hexadecanoic acid + CoA <=> AMP + Palmitoyl-CoA + Diphosphate (R01280, EC 6.2.1.3). Catalysed by long-chain-fatty-acid---CoA ligase: M667_18270.
* Hexadecanoyl-[acp] => 3-Oxostearoyl-[acp]. Hexadecanoyl-[acp] + Malonyl-[acyl-carrier protein] <=> 3-Oxostearoyl-[acp] + Acyl-carrier protein + CO2 (R07762, EC 2.3.1.179, 2.3.1.41). Catalysed by 3-oxoacyl-[acyl-carrier-protein] synthase I: M667_15710; 3-oxoacyl-[acyl-carrier-protein] synthase II: M667_04140, M667_10090.
* 3-Oxostearoyl-[acp] => (3R)-3-Hydroxyoctadecanoyl-[acyl-carrier protein]. 3-Oxostearoyl-[acp] + NADPH + H+ <=> (3R)-3-Hydroxyoctadecanoyl-[acyl-carrier protein] + NADP+ (R07763, EC 1.1.1.100). Catalysed by 3-oxoacyl-[acyl-carrier protein] reductase: M667_01175, M667_10695, M667_13390, M667_13625, M667_14580, M667_17165, M667_17415, M667_18090.
* (3R)-3-Hydroxyoctadecanoyl-[acyl-carrier protein] => (2E)-Octadecenoyl-[acp]. (3R)-3-Hydroxyoctadecanoyl-[acyl-carrier protein] <=> (2E)-Octadecenoyl-[acp] + H2O (R07764, EC 2.3.1.-, 4.2.1.-). Catalysed by 3-hydroxyacyl-[acyl-carrier-protein] dehydratase: M667_15705.
* (2E)-Octadecenoyl-[acp] => Octadecanoyl-[acyl-carrier protein]. (2E)-Octadecenoyl-[acp] + NADH + H+ <=> Octadecanoyl-[acyl-carrier protein] + NAD+ (R07765, EC 1.3.1.9). Catalysed by enoyl-[acyl-carrier protein] reductase I: M667_17645; enoyl-[acyl-carrier protein] reductase II: M667_10425.
* Links Octadecanoyl-[acyl-carrier protein] and Oleoyl-[acyl-carrier protein]. Octadecanoyl-[acyl-carrier protein] + 2 Reduced ferredoxin + Oxygen + 2 H+ <=> Oleoyl-[acyl-carrier protein] + 2 Oxidized ferredoxin + 2 H2O (R03370, EC 1.14.19.2). Catalysed by acyl-[acyl-carrier protein] desaturase: M667_03965.
* Links Stearoyl-CoA and Oleoyl-CoA. Stearoyl-CoA + 2 Ferrocytochrome b5 + Oxygen + 2 H+ <=> Oleoyl-CoA + 2 Ferricytochrome b5 + 2 H2O (R02222, EC 1.14.19.1). Catalysed by stearoyl-CoA desaturase (Delta-9 desaturase): M667_16105.

Modules complete in this genome
* beta-Oxidation, acyl-CoA synthesis (M00086)
* Fatty acid biosynthesis, initiation (M00082)
* Fatty acid biosynthesis, elongation (M00083)
